One subsystem of 1423822.8 (Tjmoutinho/Lactobacillus), a genome-scale metabolic model of Loigolactobacillus coryniformis subsp. torquens DSM 20004 = KCTC 3535: 13 reactions and 15 genes.
The model file names no subsystems; reactions are grouped by the subsystem or pathway that their identifiers have in BiGG, VMH, KEGG or MetaCyc, so a group may be only a fragment of its pathway.

1. Succinate-semialdehyde:NADP+ oxidoreductase, EC 1.2.1.16, 1.2.1.79
   H2O + NADP + 4-Oxobutanoate -> NADPH + Succinate + 2 H+  (cytosol)
   Genes: 1423822_._8_._peg_._1234 or 1423822_._8_._peg_._136

2. N-Acetyl-L-aspartate amidohydrolase, EC 3.5.1.15
   H2O + N-Acetyl-L-aspartate <-> Acetate + L-Aspartate  (cytosol)
   Genes: 1423822_._8_._peg_._693

3. L-aspartate:L-glutamine amido-ligase (AMP-forming), EC 6.3.5.4
   H2O + ATP + L-Aspartate + L-Glutamine -> PPi + AMP + L-Glutamate + 2 H+ + L-Asparagine  (cytosol)
   Genes: 1423822_._8_._peg_._2820

4. L-Glutamate:ammonia ligase (ADP-forming), EC 6.3.1.2
   ATP + NH3 + L-Glutamate -> ADP + Phosphate + L-Glutamine + H+  (cytosol)
   Genes: 1423822_._8_._peg_._1824

5. L-Glutamate:NADP+ oxidoreductase (transaminating), EC 1.4.1.13
   NADP + 2 L-Glutamate <-> NADPH + 2-Oxoglutarate + L-Glutamine + H+  (cytosol)
   Genes: 1423822_._8_._peg_._2390 and 1423822_._8_._peg_._2391

6. L-Glutamate:NADP+ oxidoreductase (deaminating), EC 1.4.1.3, 1.4.1.4
   H2O + NADP + L-Glutamate <-> NADPH + NH3 + 2-Oxoglutarate + H+  (cytosol)
   Genes: 1423822_._8_._peg_._2152

7. L-Aspartate:2-oxoglutarate aminotransferase, EC 2.6.1.1
   2-Oxoglutarate + L-Aspartate <-> L-Glutamate + Oxaloacetate  (cytosol)
   Genes: 1423822_._8_._peg_._1659 or 1423822_._8_._peg_._1949

8. L-Asparagine amidohydrolase, EC 3.5.1.1, 3.5.1.38
   H2O + L-Asparagine -> NH3 + L-Aspartate  (cytosol)
   Genes: 1423822_._8_._peg_._1225

9. L-Aspartate:ammonia ligase (AMP-forming), EC 6.3.1.1, 6.3.5.4
   ATP + NH3 + L-Aspartate -> PPi + AMP + 2 H+ + L-Asparagine  (cytosol)
   Genes: 1423822_._8_._peg_._2197

10. L-Citrulline:L-aspartate ligase (AMP-forming), EC 6.3.4.5
   ATP + L-Aspartate + Citrulline <-> PPi + AMP + 2 H+ + L-Argininosuccinate  (cytosol)
   Genes: 1423822_._8_._peg_._2213

11. 2-(Nomega-L-arginino)succinate arginine-lyase (fumarate-forming), EC 4.3.2.1
   L-Argininosuccinate <-> L-Arginine + Fumarate  (cytosol)
   Genes: 1423822_._8_._peg_._2212

12. Succinate-semialdehyde:NAD+ oxidoreductase, EC 1.2.1.16, 1.2.1.24
   H2O + NAD + 4-Oxobutanoate -> NADH + Succinate + 2 H+  (cytosol)
   Genes: 1423822_._8_._peg_._1234 or 1423822_._8_._peg_._136

13. Carbon-dioxide:ammonia ligase (ADP-forming,carbamate-phosphorylating), EC 6.3.4.16, 6.3.4.16-
   H2O + 2 ATP + CO2 + NH3 <-> 2 ADP + Phosphate + 3 H+ + Carbamoylphosphate  (cytosol)
   Genes: 1423822_._8_._peg_._570

Subsystem: Alanine, aspartate and glutamate metabolism